Path2Models BMID000000140414: Alanine, aspartate and glutamate metabolism
Organism: Clostridium cellulolyticum (strain ATCC 35319 / DSM 5812 / JCM 6584 / H10)
23 reactions and 39 genes.
The model assigns no subsystems; reactions are grouped by the KEGG pathway of their KEGG reaction, so a group may be only a fragment of its pathway. Arrows are two-way because the pipeline did not curate directions.

1. 5-phosphoribosylamine:diphosphate phospho-alpha-D-ribosyltransferase (glutamate-amidating) (MNXR55597_i), EC 2.4.2.14
   H2O + L-glutamine zwitterion + 5-phosphoribosyl diphosphate ⇌ diphosphate(3-) + 5-phosphonato-D-ribosylaminium(1-) + L-glutamate  (intracellular)
   Genes: Ccel_2184 or MetaCyc_GJET_2230_MONOMER
   KEGG R01072

2. hydrogen-carbonate:L-glutamine amido-ligase (ADP-forming, carbamate-phosphorylating) (MNXR33037_i), EC 6.3.5.5
   H2O + 2 ATP + L-glutamine zwitterion + bicarbonate ⇌ 2 H(+) + carbamoyl phosphate(2-) + 2 ADP + L-glutamate + phosphate  (intracellular)
   Genes: Ccel_0615 or Ccel_0616 or Ccel_2913 or Ccel_2914 or MetaCyc_GJET_635_MONOMER or MetaCyc_GJET_636_MONOMER or MetaCyc_GJET_958_MONOMER or MetaCyc_GJET_2973_MONOMER or MetaCyc_GJET_2974_MONOMER
   KEGG R00575

3. carbamoyl-phosphate:L-aspartate carbamoyltransferase (MNXR856_i), EC 2.1.3.2
   H(+) + N-carbamoyl-L-aspartate(2-) + phosphate ⇌ carbamoyl phosphate(2-) + L-aspartate(1-)  (intracellular)
   Genes: Ccel_0612 or MetaCyc_GJET_632_MONOMER
   KEGG R01397

4. IMP:L-aspartate ligase (GDP-forming) (MNXR54990_i), EC 6.3.4.4
   H(+) + IMP(2-) + L-aspartate(1-) + GTP ⇌ 2 H(+) + GDP(2-) + N(6)-(1,2-dicarboxylatoethyl)-AMP(4-) + phosphate  (intracellular)
   Genes: Ccel_2419 or MetaCyc_GJET_2476_MONOMER
   KEGG R01135

5. N6-(1,2-dicarboxyethyl)AMP AMP-lyase (fumarate-forming) (MNXR514_i), EC 4.3.2.2
   AMP + fumarate(2-) ⇌ N(6)-(1,2-dicarboxylatoethyl)-AMP(4-)  (intracellular)
   Genes: Ccel_0723 or MetaCyc_GJET_744_MONOMER
   KEGG R01083

6. L-aspartate:ammonia ligase (AMP-forming) (MNXR844_i), EC 6.3.1.1, 6.3.5.4
   H(+) + diphosphate(3-) + AMP + L-asparagine zwitterion ⇌ NH4(+) + ATP + L-aspartate(1-)  (intracellular)
   Genes: Ccel_2575 or MetaCyc_GJET_2631_MONOMER
   KEGG R00483

7. L-Aspartic acid:oxygen oxidoreductase (deaminating) (MNXR863_i), EC 1.4.3.15, 1.4.3.16, 1.4.3.2
   H2O + dioxygen + L-aspartate(1-) ⇌ NH4(+) + hydrogen peroxide + oxaloacetate  (intracellular)
   Genes: Ccel_3479
   KEGG R00357

8. L-Glutamate:NADP+ oxidoreductase (deaminating) (MNXR33333_i), EC 1.4.1.13, 1.4.1.2, 1.4.1.3, 1.4.1.4
   H2O + NADP(+) + L-glutamate ⇌ H(+) + NH4(+) + 2-oxoglutarate + NADPH  (intracellular)
   Genes: Ccel_2430 or Ccel_1965 or Ccel_2545 or MetaCyc_GJET_2487_MONOMER or MetaCyc_GJET_2601_MONOMER
   KEGG R00248

9. L-Aspartate:2-oxoglutarate aminotransferase (MNXR32641_i), EC 2.6.1.1
   oxaloacetate + L-glutamate ⇌ 2-oxoglutarate + L-aspartate(1-)  (intracellular)
   Genes: Ccel_1965 or MetaCyc_GJET_2010_MONOMER
   KEGG R00355

10. L-Glutamate:NADP+ oxidoreductase (transaminating) (MNXR31609_i), EC 1.4.1.13
   H(+) + 2-oxoglutarate + L-glutamine zwitterion + NADPH ⇌ NADP(+) + 2 L-glutamate  (intracellular)
   Genes: Ccel_2545 or Ccel_1965 or Ccel_2430 or MetaCyc_GJET_2601_MONOMER
   KEGG R00114

11. L-glutamate:NAD+ oxidoreductase (transaminating) (MNXR31608_i), EC 1.4.1.14
   H(+) + NADH(2-) + 2-oxoglutarate + L-glutamine zwitterion ⇌ NAD(+) + 2 L-glutamate  (intracellular)
   Genes: Ccel_2545 or Ccel_1965 or Ccel_2430 or MetaCyc_GJET_2601_MONOMER
   KEGG R00093

12. L-glutamate 1-carboxy-lyase (4-aminobutanoate-forming) (MNXR31600_i), EC 4.1.1.15, 4.1.1.19
   H(+) + L-glutamate ⇌ CO(2) + 4-aminobutanoate  (intracellular)
   Genes: Ccel_0981
   KEGG R00261

13. 4-aminobutanoate:2-oxoglutarate aminotransferase (MNXR30569_i), EC 2.6.1.19
   4-oxobutanoate + L-glutamate ⇌ 4-aminobutanoate + 2-oxoglutarate  (intracellular)
   Genes: MetaCyc_GJET_2972_MONOMER
   KEGG R01648

14. L-glutamate:NAD+ oxidoreductase (deaminating) (MNXR32818_i), EC 1.4.1.2, 1.4.1.3, 1.4.1.4
   H2O + NAD(+) + L-glutamate ⇌ H(+) + NADH(2-) + NH4(+) + 2-oxoglutarate  (intracellular)
   Genes: Ccel_2430 or Ccel_1965 or Ccel_2545
   KEGG R00243

15. L-Alanine:2-oxoglutarate aminotransferase (MNXR32635_i), EC 2.6.1.2
   pyruvate + L-glutamate ⇌ 2-oxoglutarate + L-alanine zwitterion  (intracellular)
   Genes: Ccel_1965 or MetaCyc_GJET_2254_MONOMER
   KEGG R00258

16. L-Glutamate:ammonia ligase (ADP-forming) (MNXR32767_i), EC 6.3.1.2
   H(+) + L-glutamine zwitterion + ADP + phosphate ⇌ NH4(+) + ATP + L-glutamate  (intracellular)
   Genes: Ccel_0561 or MetaCyc_GJET_576_MONOMER
   KEGG R00253

17. L-glutamine:D-fructose-6-phosphate isomerase (deaminating) (MNXR37162_i), EC 2.6.1.16
   L-glutamine zwitterion + beta-D-fructofuranose 6-phosphate(2-) ⇌ 2-ammonio-2-deoxy-D-glucopyranose 6-phosphate(1-) + L-glutamate  (intracellular)
   Genes: Ccel_1205 or Ccel_1872 or MetaCyc_GJET_1230_MONOMER
   KEGG R00768

18. L-Glutamine amidohydrolase (MNXR32746_i), EC 1.4.1.13, 1.4.7.1, 3.5.1.2, 3.5.1.38, 4.3.3.6, 6.3.5.4, 6.3.5.5
   H2O + L-glutamine zwitterion ⇌ NH4(+) + L-glutamate  (intracellular)
   Genes: Ccel_0561 or MetaCyc_GJET_635_MONOMER or MetaCyc_GJET_636_MONOMER or MetaCyc_GJET_958_MONOMER or MetaCyc_GJET_1900_MONOMER or MetaCyc_GJET_2601_MONOMER or MetaCyc_GJET_2631_MONOMER or MetaCyc_GJET_2973_MONOMER or MetaCyc_GJET_2974_MONOMER
   KEGG R00256

19. L-aspartate:L-glutamine amido-ligase (AMP-forming) (MNXR33036_i), EC 6.3.5.4
   H2O + ATP + L-glutamine zwitterion + L-aspartate(1-) ⇌ H(+) + diphosphate(3-) + AMP + L-asparagine zwitterion + L-glutamate  (intracellular)
   Genes: Ccel_2575 or Ccel_2545 or MetaCyc_GJET_2631_MONOMER
   KEGG R00578

20. L-Asparagine amidohydrolase (MNXR842_i), EC 3.5.1.1, 3.5.1.38, 3.5.5.4
   NH4(+) + L-aspartate(1-) ⇌ L-asparagine zwitterion + H2O  (intracellular)
   Genes: Ccel_2575
   KEGG R00485

21. L-Citrulline:L-aspartate ligase (AMP-forming) (MNXR783_i), EC 6.3.4.5
   H(+) + diphosphate(3-) + AMP + (N(omega)-L-arginino)succinate(1-) ⇌ L-citrulline zwitterion + ATP + L-aspartate(1-)  (intracellular)
   Genes: Ccel_1345 or MetaCyc_GJET_1371_MONOMER
   KEGG R01954

22. Carbon-dioxide:ammonia ligase (ADP-forming,carbamate-phosphorylating) (MNXR6370_i), EC 6.3.4.16
   3 H(+) + carbamoyl phosphate(2-) + 2 ADP + phosphate ⇌ CO(2) + NH4(+) + H2O + 2 ATP  (intracellular)
   Genes: MetaCyc_GJET_635_MONOMER or MetaCyc_GJET_636_MONOMER or MetaCyc_GJET_2973_MONOMER or MetaCyc_GJET_2974_MONOMER
   KEGG R00149

23. 2-(Nomega-L-arginino)succinate arginine-lyase (fumarate-forming) (MNXR782_i), EC 4.3.2.1
   L-argininium(1+) + fumarate(2-) ⇌ (N(omega)-L-arginino)succinate(1-)  (intracellular)
   Genes: Ccel_1344 or MetaCyc_GJET_1370_MONOMER
   KEGG R01086

Genes: Ccel_2184, MetaCyc_GJET_2230_MONOMER, Ccel_0723, MetaCyc_GJET_744_MONOMER, Ccel_2419, MetaCyc_GJET_2476_MONOMER, Ccel_0615, Ccel_0616, Ccel_2913, Ccel_2914, MetaCyc_GJET_635_MONOMER, MetaCyc_GJET_636_MONOMER, MetaCyc_GJET_958_MONOMER, MetaCyc_GJET_2973_MONOMER, MetaCyc_GJET_2974_MONOMER, Ccel_0612, MetaCyc_GJET_632_MONOMER, Ccel_2575, MetaCyc_GJET_2631_MONOMER, Ccel_3479, Ccel_1965, MetaCyc_GJET_2010_MONOMER, Ccel_1345, MetaCyc_GJET_1371_MONOMER, Ccel_1344, MetaCyc_GJET_1370_MONOMER, Ccel_2545, Ccel_2430, MetaCyc_GJET_2601_MONOMER, MetaCyc_GJET_2487_MONOMER, Ccel_0981, Ccel_0561, MetaCyc_GJET_576_MONOMER, Ccel_1205, Ccel_1872, MetaCyc_GJET_1230_MONOMER, MetaCyc_GJET_1900_MONOMER, MetaCyc_GJET_2254_MONOMER, MetaCyc_GJET_2972_MONOMER